Terpenoid backbone biosynthesis in Gardnerella vaginalis
Subsystem of 2702.153 (emmamglass/bacterialvaginosis_interactions), a genome-scale metabolic model of Gardnerella vaginalis. It holds 9 reactions and 7 genes.
The model file names no subsystems; reactions are grouped by the subsystem or pathway that their identifiers have in BiGG, VMH, KEGG or MetaCyc, so a group may be only a fragment of its pathway.
Identifiers like tfr:BR63_04245 are KEGG genes, often of other species, which seem to stand in for this genome's matching genes.

reaction | equation | compartment | EC | gene rule | PMID
rxn26481_c: (E)-4-hydroxy-3-methylbut-2-en-1-yl diphosphate reductase | 1-Hydroxy-2-methyl-2-butenyl 4-diphosphate + NADH + H+ => DMAPP + H2O + NAD | cytosol | 1.17.1.2 | tfr:BR63_04245 | -
rxn19936_c: Isopentenylpyrophosphate Isomerase | Isopentenyldiphosphate <=> DMAPP | cytosol | 5.3.3.2 | gva:HMPREF0424_0314 | -
rxn38135_c: (2E,6E)-farnesyl diphosphate synthetase | Isopentenyldiphosphate + DMAPP => PPi + H+ + Geranyldiphosphate | cytosol | 2.5.1.1 | gva:HMPREF0424_0690 | -
rxn38104_c: (2E,6E)-farnesyl diphosphate synthase | Geranyldiphosphate + Isopentenyldiphosphate => Farnesyldiphosphate + PPi + H+ | cytosol | 2.5.1.10 | gva:HMPREF0424_0690 | -
rxn38099_c: Trans,Trans-Farnesyl-Diphosphate:Isopentenyl-Diphosphate Farnesyltranstransferase | Isopentenyldiphosphate + Farnesyldiphosphate => Geranylgeranyl diphosphate + PPi + H+ | cytosol | 2.5.1.29 | gva:HMPREF0424_0690 | -
rxn19956_c: (E)-4-hydroxy-3-methylbut-2-en-1-yl diphosphate reductase | NADPH + H+ + 1-Hydroxy-2-methyl-2-butenyl 4-diphosphate => Isopentenyldiphosphate + H2O + NADP | cytosol | 1.17.1.2 | tfr:BR63_04245 | -
rxn32376_c: Di-Trans,Poly-Cis-Decaprenyl-Diphosphate:Isopentenyl-Diphosphate | trans,trans,cis-Geranylgeranyl diphosphate + 7 Isopentenyldiphosphate => 7 PPi + 7 H+ + Bactoprenyl diphosphate | cytosol | 2.5.1.31 | gvg:HMPREF0421_20508 or bka:AH68_07665 | -
rxn00829_c: Atp:(R)-5-Diphosphomevalonate Carboxy-Lyase (Adding Atp; Isopentenyl-Diphosphate-Forming) | 5-diphosphomevalonate + ATP => Isopentenyldiphosphate + ADP + Phosphate + CO2 | cytosol | 4.1.1.33 | gva:HMPREF0424_0313 | -
rxn37685_c: Hydroxymethylglutaryl-Coa Reductase | Mevalonic acid + 2 NAD + CoA <=> 2 NADH + 2 H+ + HMG-CoA | cytosol | 1.1.1.88 | gva:HMPREF0424_0360 | -

Genes: tfr:BR63_04245, gvg:HMPREF0421_20508, bka:AH68_07665, gva:HMPREF0424_0314, gva:HMPREF0424_0313, gva:HMPREF0424_0690, gva:HMPREF0424_0360